1196184.3 (emmamglass/PATHGENN): Tyrosine metabolism
Organism: Listeria monocytogenes serotype 1/2a str. 08-6997
3 reactions and 4 genes.
The model file names no subsystems; reactions are grouped by the subsystem or pathway that their identifiers have in BiGG, VMH, KEGG or MetaCyc, so a group may be only a fragment of its pathway.
The model names genes by KEGG entries, such as siv:SSIL_3715. These are probably homologs, not this organism's own genes.

1. 3-Fumarylpyruvate Fumarylhydrolase (rxn00801_c), EC 3.7.1.-, 3.7.1.20, 3.7.1.5
   3-Fumarylpyruvate + H2O → Pyruvate + H+ + Fumarate  (cytosol)
   Genes: siv:SSIL_3715

2. 3,4-Dihydroxyphenylglycolaldehyde Reductase (rxn38318_c), EC 1.1.1.1
   3,4-Dihydroxymandelaldehyde + NADH + H+ ⇌ 3,4-Dihydroxyphenylethyleneglycol + NAD  (cytosol)
   Genes: btw:BF38_4662 or reh:H16_B1699 or lmo:lmo1634

3. 4-Hydroxyphenylpyruvate:oxygen oxidoreductase (decarboxylating) (rxn00033_c), EC 1.2.3.13
   2 p-hydroxyphenylpyruvate + O2 → 2 4-Hydroxyphenylacetate + 2 CO2  (cytosol)

Genes: siv:SSIL_3715, btw:BF38_4662, reh:H16_B1699, lmo:lmo1634